One subsystem of L_lactis_310 (DriesClose/Validation-PaRMMoSaHN), a genome-scale metabolic model of an organism or community that the file does not name: 24 reactions and 1 gene.

1. 2,5-dioxopentanoate:NADP+ 5-oxidoreductase, EC 1.2.1.3, 1.1.1.70
   H2O + NADP + 2,5-Dioxopentanoate <=> 2 H+ + 2-Oxoglutarate + NADPH  (cytosol)
   Genes: MAHDIM_12250
   KEGG R00264; MetaNetX MNXR106443

2. Acetaldehyde:NAD+ oxidoreductase, EC 1.2.1.3, 1.1.1.70
   H2O + NAD + Acetaldehyde => 2 H+ + NADH + Acetate  (cytosol)
   Genes: MAHDIM_12250
   KEGG R00710; MetaNetX MNXR95749

3. 3-aminopropanal:NAD+ oxidoreductase, EC 1.2.1.3, 1.1.1.70
   2 H+ + NADH + beta-Alanine <=> H2O + NAD + 3-Aminopropanal  (cytosol)
   Genes: MAHDIM_12250
   KEGG R00904; MetaNetX MNXR95748

4. D-Glyceraldehyde:NAD+ oxidoreductase, EC 1.2.1.3, 1.1.1.70
   H2O + NAD + D-Glyceraldehyde => 2 H+ + NADH + Glycerate  (cytosol)
   Genes: MAHDIM_12250
   KEGG R01752; MetaNetX MNXR100310

5. 4-Aminobutyraldehyde:NAD+ oxidoreductase, EC 1.2.1.3, 1.1.1.70
   H2O + NADP + 4-Aminobutanal => 2 H+ + NADPH + GABA  (cytosol)
   Genes: MAHDIM_12250
   KEGG R01986; MetaNetX MNXR94991

6. 4-aminobutanal:NAD+ 1-oxidoreductase, EC 1.2.1.3, 1.1.1.70
   H2O + NAD + 4-Aminobutanal => 2 H+ + NADH + GABA  (cytosol)
   Genes: MAHDIM_12250
   KEGG R02549; MetaNetX MNXR95191

7. Indole-3-acetaldehyde:NAD+ oxidoreductase, EC 1.2.1.3, 1.1.1.70
   H2O + NAD + Indoleacetaldehyde <=> 2 H+ + NADH + Indoleacetate  (cytosol)
   Genes: MAHDIM_12250
   KEGG R02678; MetaNetX MNXR95744

8. 2-Propyn-1-al:NAD+ oxidoreductase, EC 1.2.1.3, 1.1.1.70
   H2O + NAD + 2-Propyn-1-al <=> 2 H+ + NADH + Propynoate  (cytosol)
   Genes: MAHDIM_12250
   KEGG R02940; MetaNetX MNXR107839

9. D-Glucuronolactone:NAD+ oxidoreductase, EC 1.2.1.3, 1.1.1.70
   2 H2O + NAD + Glucurone => 3 H+ + NADH + D-Glucarate  (cytosol)
   Genes: MAHDIM_12250
   KEGG R02957; MetaNetX MNXR95753

10. 4-Trimethylammoniobutanal:NAD+ 1-oxidoreductase, EC 1.2.1.3, 1.1.1.70
   H2O + NAD + 4-Trimethylammoniobutanal <=> 2 H+ + NADH + gamma-butyrobetaine  (cytosol)
   Genes: MAHDIM_12250
   KEGG R03283; MetaNetX MNXR108074

11. 3,4-Dihydroxyphenylacetaldehyde:NAD+ oxidoreductase, EC 1.2.1.3, 1.1.1.70
   H2O + NAD + Protocatechuatealdehyde <=> 2 H+ + NADH + Homoprotocatechuate  (cytosol)
   Genes: MAHDIM_12250
   KEGG R03300; MetaNetX MNXR94831

12. (S)-Methylmalonate semialdehyde:NAD+ oxidoreductase, EC 1.2.1.3, 1.1.1.70
   H2O + NAD + 3-Oxo-2-methylpropanoate <=> 2 H+ + NADH + Methylmalonate  (cytosol)
   Genes: MAHDIM_12250

13. Imidazole acetaldehyde:NAD+ oxidoreductase, EC 1.2.1.3, 1.1.1.70
   H2O + NAD + Imidazole acetaldehyde <=> 2 H+ + NADH + 4-Imidazoleacetate  (cytosol)
   Genes: MAHDIM_12250
   KEGG R04065; MetaNetX MNXR95745

14. 3alpha,7alpha-Dihydroxy-5beta-cholestan-26-al:NAD+ oxidoreductase, EC 1.2.1.3, 1.1.1.70
   H2O + NAD + 3alpha,7alpha-Dihydroxy-5beta-cholestan-26-al <=> 2 H+ + NADH + 3alpha,7alpha-Dihydroxy-5beta-cholestanate  (cytosol)
   Genes: MAHDIM_12250
   KEGG R04506; MetaNetX MNXR108934

15. 3,4-Dihydroxymandelaldehyde:NAD+ oxidoreductase, EC 1.2.1.3, 1.1.1.70
   H2O + NAD + 3,4-Dihydroxymandelaldehyde <=> 2 H+ + NADH + Dihydroxymandelic acid  (cytosol)
   Genes: MAHDIM_12250
   KEGG R04882; MetaNetX MNXR109188

16. 3-Methoxy-4-hydroxyphenylglycolaldehyde:NAD+ oxidoreductase, EC 1.2.1.3, 1.1.1.70
   H2O + NAD + 3-Methoxy-4-hydroxyphenylglycolaldehyde <=> 2 H+ + NADH + Vanillylmandelic acid  (cytosol)
   Genes: MAHDIM_12250
   KEGG R04891; MetaNetX MNXR109196

17. 5-Hydroxyindoleacetaldehyde:NAD+ oxidoreductase, EC 1.2.1.3, 1.1.1.70
   H2O + NAD + 5-Hydroxyindoleacetaldehyde <=> 2 H+ + NADH + 5-Hydroxyindoleacetate  (cytosol)
   Genes: MAHDIM_12250
   KEGG R04903; MetaNetX MNXR109205

18. N4-Acetylaminobutanal:NAD+ oxidoreductase, EC 1.2.1.3, 1.1.1.70
   H2O + NAD + N4-Acetylaminobutanal <=> 2 H+ + NADH + 4-Acetamidobutanoate  (cytosol)
   Genes: MAHDIM_12250
   KEGG R05050; MetaNetX MNXR101805

19. Chloroacetaldehyde:NAD+ oxidoreductase, EC 1.2.1.3, 1.1.1.70
   H2O + NAD + 2-Chloroethanal <=> 2 H+ + NADH + Chloroacetic acid  (cytosol)
   Genes: MAHDIM_12250
   KEGG R05286; MetaNetX MNXR109457

20. Aldehyde:NAD+ oxidoreductase, EC 1.2.1.3, 1.1.1.70
   H2O + NAD + Perillaldehyde <=> 2 H+ + NADH + Perillic acid  (cytosol)
   Genes: MAHDIM_12250
   KEGG R06366; MetaNetX MNXR110183

21. 1-octanal dehydrogenase (NAD+), EC 1.2.1.3, 1.1.1.70
   H2O + NAD + octanal <=> 2 H+ + NADH + octanoate  (cytosol)
   Genes: MAHDIM_12250
   MetaNetX MNXR95760

22. fatty aldehyde dehydrogenase, EC 1.2.1.3, 1.1.1.70
   H2O + NAD + 1-Octanal <=> 2 H+ + NADH + octanoate  (cytosol)
   Genes: MAHDIM_12250

23. 3-Butyn-1-al:NAD+ oxidoreductase, EC 1.2.1.3, 1.1.1.70
   H2O + NAD + 3-Butyn-1-al <=> 2 H+ + NADH + 3-Butynoate  (cytosol)
   Genes: MAHDIM_12250

24. ALDEHYDE DEHYDROGENASE, EC 1.2.1.3, 1.1.1.70
   H2O + NAD + 2-Oxopropanal => 2 H+ + Pyruvate + NADH  (cytosol)
   Genes: MAHDIM_12250

Subsystem: alkane oxidation